Cardiolipin Biosynthesis CL(22:5(4Z,7Z,10Z,13Z,16Z)/22:5(7Z,10Z,13Z,16Z,19Z)/22:5(7Z,10Z,13Z,16Z,19Z)/18:2(9Z,12Z)) (SMP0030004, PW030882)

Organism: Homo sapiens
Category: Metabolic

Description
Cardiolipin (CL) is an important component of the inner mitochondrial membrane where it constitutes about 20% of the total lipid composition. It is essential for the optimal function of numerous enzymes that are involved in mitochondrial energy metabolism. (Wikipedia) Cardiolipin biosynthesis occurs mainly in the mitochondria, but there also exists an alternative synthesis route for CDP-diacylglycerol that takes place in the endoplasmic reticulum. This second route may supplement this pathway. All membrane-localized enzymes are coloured dark green in the image. First, dihydroxyacetone phosphate (or glycerone phosphate) from glycolysis is used by the cytosolic enzyme glycerol-3-phosphate dehydrogenase [NAD(+)] to synthesize sn-glycerol 3-phosphate. Second, the mitochondrial outer membrane enzyme glycerol-3-phosphate acyltransferase esterifies an acyl-group to the sn-1 position of sn-glycerol 3-phosphate to form 1-acyl-sn-glycerol 3-phosphate (lysophosphatidic acid or LPA). Third, the enzyme 1-acyl-sn-glycerol-3-phosphate acyltransferase converts LPA into phosphatidic acid (PA or 1,2-diacyl-sn-glycerol 3-phosphate) by esterifying an acyl-group to the sn-2 position of the glycerol backbone. PA is then transferred to the inner mitochondrial membrane to continue cardiolipin synthesis. Fourth, magnesium-dependent phosphatidate cytidylyltransferase catalyzes the conversion of PA into CDP-diacylglycerol. Fifth, CDP-diacylglycerol--glycerol-3-phosphate 3-phosphatidyltransferase synthesizes phosphatidylglycerophosphate (PGP). Sixth, phosphatidylglycerophosphatase and protein-tyrosine phosphatase dephosphorylates PGP to form phosphatidylglycerol (PG). Last, cardiolipin synthase catalyzes the synthesis of cardiolipin by transferring a phosphatidyl group from a second CDP-diacylglycerol to PG. It requires a divalent metal cation cofactor.

Reactions and transport
1. NADH + Dihydroxyacetone phosphate + Hydrogen Ion => NAD + Glycerol 3-phosphate; catalysed by Glycerol-3-phosphate dehydrogenase [NAD(+)], cytoplasmic (GPD1)
2. Osbondoyl-CoA + Glycerol 3-phosphate => Coenzyme A + LPA(22:5(4Z,7Z,10Z,13Z,16Z)/0:0); catalysed by Glycerol-3-phosphate acyltransferase 1, mitochondrial (GPAM)
3. Clupanodonoyl-CoA + LPA(22:5(4Z,7Z,10Z,13Z,16Z)/0:0) => Coenzyme A + PA(22:5(4Z,7Z,10Z,13Z,16Z)/22:5(7Z,10Z,13Z,16Z,19Z)); catalysed by 1-acyl-sn-glycerol-3-phosphate acyltransferase epsilon (AGPAT5)
4. Cytidine triphosphate + PA(22:5(4Z,7Z,10Z,13Z,16Z)/22:5(7Z,10Z,13Z,16Z,19Z)) => Pyrophosphate + CDP-DG(22:5(4Z,7Z,10Z,13Z,16Z)/22:5(7Z,10Z,13Z,16Z,19Z)); catalysed by Phosphatidate cytidylyltransferase 2 (CDS2); EC 2.7.7.41
5. CDP-DG(22:5(4Z,7Z,10Z,13Z,16Z)/22:5(7Z,10Z,13Z,16Z,19Z)) + Glycerol 3-phosphate => Cytidine monophosphate + PGP(22:5(4Z,7Z,10Z,13Z,16Z)/22:5(7Z,10Z,13Z,16Z,19Z)); catalysed by CDP-diacylglycerol--glycerol-3-phosphate 3-phosphatidyltransferase, mitochondrial (PGS1); EC 2.7.8.5
6. Water + PGP(22:5(4Z,7Z,10Z,13Z,16Z)/22:5(7Z,10Z,13Z,16Z,19Z)) => Phosphate + PG(22:5(4Z,7Z,10Z,13Z,16Z)/22:5(7Z,10Z,13Z,16Z,19Z)); catalysed by Phosphatidylglycerophosphatase and protein-tyrosine phosphatase 1 (PTPMT1)
7. CDP-DG(22:5(7Z,10Z,13Z,16Z,19Z)/18:2(9Z,12Z)) + PG(22:5(4Z,7Z,10Z,13Z,16Z)/22:5(7Z,10Z,13Z,16Z,19Z)) => Cytidine monophosphate + CL(22:5(4Z,7Z,10Z,13Z,16Z)/22:5(7Z,10Z,13Z,16Z,19Z)/22:5(7Z,10Z,13Z,16Z,19Z)/18:2(9Z,12Z)); catalysed by Cardiolipin synthase (CRLS1)

Linked pathways
Glycolysis via Dihydroxyacetone phosphate

Proteins
Phosphatidate cytidylyltransferase 2 (CDS2, O95674); Cardiolipin synthase (CRLS1, Q9UJA2); CDP-diacylglycerol--glycerol-3-phosphate 3-phosphatidyltransferase, mitochondrial (PGS1, Q32NB8); Glycerol-3-phosphate acyltransferase 1, mitochondrial (GPAM, Q9HCL2); Glycerol-3-phosphate dehydrogenase [NAD(+)], cytoplasmic (GPD1, P21695); Phosphatidylglycerophosphatase and protein-tyrosine phosphatase 1 (PTPMT1, Q8WUK0); 1-acyl-sn-glycerol-3-phosphate acyltransferase epsilon (AGPAT5, Q9NUQ2)

Metabolites
CDP-DG(22:5(4Z,7Z,10Z,13Z,16Z)/22:5(7Z,10Z,13Z,16Z,19Z)); CDP-DG(22:5(7Z,10Z,13Z,16Z,19Z)/18:2(9Z,12Z)); CL(22:5(4Z,7Z,10Z,13Z,16Z)/22:5(7Z,10Z,13Z,16Z,19Z)/22:5(7Z,10Z,13Z,16Z,19Z)/18:2(9Z,12Z)); Clupanodonoyl-CoA; Coenzyme A; Cytidine monophosphate; Cytidine triphosphate; Dihydroxyacetone phosphate; Glycerol 3-phosphate; Hydrogen Ion; LPA(22:5(4Z,7Z,10Z,13Z,16Z)/0:0); NAD; NADH; Osbondoyl-CoA; PA(22:5(4Z,7Z,10Z,13Z,16Z)/22:5(7Z,10Z,13Z,16Z,19Z)); PG(22:5(4Z,7Z,10Z,13Z,16Z)/22:5(7Z,10Z,13Z,16Z,19Z)); PGP(22:5(4Z,7Z,10Z,13Z,16Z)/22:5(7Z,10Z,13Z,16Z,19Z)); Phosphate; Pyrophosphate; Water

References
PMID 16678169, PMID 21173190, PMID 22409430, PMID 18238778, PMID 16460752, PMID 24549054, PMID 7772607, PMID 14702039, PMID 17974005